One subsystem of AGORA2 Fusobacterium necrophorum subsp funduliforme ATCC 51357, a genome-scale metabolic model of Fusobacterium necrophorum subsp funduliforme ATCC 51357, version 2.01: 11 reactions and 11 genes.

- L-aspartate + ATP -> 4-Phospho-L-aspartate + ADP in the cytosol. aspartate kinase, irreversible, encoded by 1095747.3.1762.peg or 1095747.3.1763.peg.
- L-Aspartate 4-semialdehyde + NADP+ + phosphate <-> 4-Phospho-L-aspartate + H+ + NADPH in the cytosol. aspartate-semialdehyde dehydrogenase (EC 1.2.1.11), encoded by 1095747.3.1761_2.peg.
- Dihydrolipolprotein + NAD+ -> H+ + Lipoylprotein + NADH in the cytosol. glycine-cleavage complex (EC 1.8.1.4), encoded by HMPREF1049_RS08405.
- L-homoserine + NAD+ <-> L-Aspartate 4-semialdehyde + H+ + NADH in the cytosol. homoserine dehydrogenase (NADH) (EC 1.1.1.3), encoded by 1095747.3.1764.peg.
- L-homoserine + NADP+ <-> L-Aspartate 4-semialdehyde + H+ + NADPH in the cytosol. homoserine dehydrogenase (NADPH) (EC 1.1.1.3), encoded by 1095747.3.1764.peg.
- ATP + L-homoserine -> ADP + H+ + O-phosphonato-L-homoserine(2-) in the cytosol. homoserine kinase (EC 2.7.1.39), encoded by 1095747.3.1766_6.peg.
- H2O + O-phosphonato-L-homoserine(2-) -> phosphate + L-threonine in the cytosol. Threonine Synthase (EC 4.2.3.1), encoded by 1095747.3.1765.peg.
- L-threonine -> Acetaldehyde + Glycine in the cytosol. Threonine aldolase, encoded by 1095747.3.687.peg.
- L-serine + 5,6,7,8-Tetrahydrofolate <-> Glycine + H2O + 5,10-Methylenetetrahydrofolate in the cytosol. Glycine Hydroxymethyltransferase, Reversible (EC 2.1.2.1), encoded by 1095747.3.1909.peg.
- L-threonine -> 2-Oxobutanoate + Ammonium in the cytosol. L-Threonine Deaminase (EC 4.3.1.19), encoded by 1095747.3.907_1.peg.
- H2O + O-Phospho-L-serine -> phosphate + L-serine in the cytosol. Phosphoserine Phosphatase (L-Serine) (EC 3.1.3.3), encoded by 1095747.3.285_4.peg.

Genes: 1095747.3.1761_2.peg, 1095747.3.1762.peg, 1095747.3.1763.peg, HMPREF1049_RS08405, 1095747.3.1909.peg, 1095747.3.1764.peg, 1095747.3.1766_6.peg, 1095747.3.285_4.peg, 1095747.3.687.peg, 1095747.3.907_1.peg, 1095747.3.1765.peg

Subsystem: Glycine, serine, alanine, and threonine metabolism